Transport, extracellular in Bacillus amyloliquefaciens LL3 (part 1 of 2)
Subsystem of AGORA2 Bacillus amyloliquefaciens LL3, a genome-scale metabolic model of Bacillus amyloliquefaciens LL3, version 2.01. It holds 180 reactions and 155 genes.

1. 1,2 diacylglycerol transport (extracellular to cytoplasm, n-C18:0)
   1,2-Diacyl-sn-glycerol (dioctadecanoyl, n-C18:0) [extracellular space] -> 1,2-Diacyl-sn-glycerol (dioctadecanoyl, n-C18:0) [cytosol]

2. meso-2,6-Diaminoheptanedioate transport via proton symport, reversible
   meso-2,6-Diaminoheptanedioate [extracellular space] + proton [extracellular space] <-> meso-2,6-Diaminoheptanedioate [cytosol] + proton [cytosol]

3. 3-Hydroxyphenylacetate transport in via proton symport reversible
   3-Hydroxyphenylacetate [extracellular space] + proton [extracellular space] <-> 3-Hydroxyphenylacetate [cytosol] + proton [cytosol]

4. (3,4-dihydroxyphenyl)acetate transport in via proton symport reversible
   (3,4-dihydroxyphenyl)acetate [extracellular space] + proton [extracellular space] <-> (3,4-dihydroxyphenyl)acetate [cytosol] + proton [cytosol]

5. 5-aminosalicylic acid permease
   5-Aminosalicylic Acid (Mesalamine) [extracellular space] <-> 5-Aminosalicylic Acid (Mesalamine) [cytosol]

6. Transport of 4-Aminobutyrate  via Proton Symport, Reversible
   4-Aminobutanoate [extracellular space] + proton [extracellular space] <-> 4-Aminobutanoate [cytosol] + proton [cytosol]
   Genes: LL3_RS03270

7. N-Acetyl-5-Aminosalicylic Acid permease
   N-Acetyl-5-Aminosalicylic Acid [cytosol] <-> N-Acetyl-5-Aminosalicylic Acid [extracellular space]

8. N-Acetyl-D-glucosamine transport via PEP:Pyr PTS, EC 2.7.1.69
   N-acetyl-D-glucosamine [extracellular space] + Phosphoenolpyruvate [cytosol] -> N-acetyl-D-glucosamine 6-phosphate(2-) [cytosol] + Pyruvate [cytosol]
   Genes: unknown gene and LL3_RS03850 and LL3_RS07125 and LL3_RS03850

9. N-Acetylisoniazid permease
   N-Acetylisoniazid [cytosol] <-> N-Acetylisoniazid [extracellular space]

10. R acetoin diffusion
   (R)-Acetoin [extracellular space] <-> (R)-Acetoin [cytosol]

11. acetate transporter
   Acetate [extracellular space] <-> Acetate [cytosol]

12. Adenosylcobalamin transport via ABC system
   Adenosylcobalamin [extracellular space] + ATP [cytosol] + Water [cytosol] -> Adenosylcobalamin [cytosol] + ADP [cytosol] + proton [cytosol] + hydrogenphosphate [cytosol]
   Genes: LL3_RS16430 and LL3_RS16435 and LL3_RS16440

13. 2-oxoglutarate reversible transport via symport
   2-Oxoglutarate [extracellular space] + proton [extracellular space] <-> 2-Oxoglutarate [cytosol] + proton [cytosol]
   Genes: LL3_RS03745 or LL3_RS09795

14. L-alanyl-L-aspartate transport via ABC system
   L-alanyl-L-aspartate [extracellular space] + ATP [cytosol] + Water [cytosol] -> ADP [cytosol] + L-alanyl-L-aspartate [cytosol] + proton [cytosol] + hydrogenphosphate [cytosol]
   Genes: (LL3_RS05915 or LL3_RS06735 or LL3_RS05865 or LL3_RS04690) or (LL3_RS04680 or LL3_RS05905 or LL3_RS05880 or LL3_RS06705) or (LL3_RS04685 or LL3_RS06710 or LL3_RS05910 or LL3_RS05860) or LL3_RS06715 or (LL3_RS05870 or LL3_RS04670 or LL3_RS05895)

15. L-alanyl-L-glutamine transport via ABC system
   L-alanyl-L-glutamine [extracellular space] + ATP [cytosol] + Water [cytosol] -> ADP [cytosol] + L-alanyl-L-glutamine [cytosol] + proton [cytosol] + hydrogenphosphate [cytosol]
   Genes: (LL3_RS05865 or LL3_RS04690 or LL3_RS05915 or LL3_RS06735) or (LL3_RS06705 or LL3_RS05905 or LL3_RS05880 or LL3_RS04680) or (LL3_RS05860 or LL3_RS06710 or LL3_RS05910 or LL3_RS04685) or LL3_RS06715 or (LL3_RS05870 or LL3_RS05895 or LL3_RS04670)

16. L-alanyl-L-glutamate transport via ABC system
   L-alanyl-L-glutamate [extracellular space] + ATP [cytosol] + Water [cytosol] -> ADP [cytosol] + L-alanyl-L-glutamate [cytosol] + proton [cytosol] + hydrogenphosphate [cytosol]
   Genes: (LL3_RS05865 or LL3_RS04690 or LL3_RS05915 or LL3_RS06735) or (LL3_RS05905 or LL3_RS05880 or LL3_RS06705 or LL3_RS04680) or (LL3_RS05860 or LL3_RS04685 or LL3_RS06710 or LL3_RS05910) or LL3_RS06715 or (LL3_RS05895 or LL3_RS04670 or LL3_RS05870)

17. L-alanylglycine transport via ABC system
   L-alanylglycine [extracellular space] + ATP [cytosol] + Water [cytosol] -> ADP [cytosol] + L-alanylglycine [cytosol] + proton [cytosol] + hydrogenphosphate [cytosol]
   Genes: (LL3_RS05865 or LL3_RS04690 or LL3_RS06735 or LL3_RS05915) or (LL3_RS05880 or LL3_RS05905 or LL3_RS06705 or LL3_RS04680) or (LL3_RS06710 or LL3_RS04685 or LL3_RS05910 or LL3_RS05860) or LL3_RS06715 or (LL3_RS05870 or LL3_RS05895 or LL3_RS04670)

18. L-alanyl-L-histidine transport via ABC system
   L-alanyl-L-histidine [extracellular space] + ATP [cytosol] + Water [cytosol] -> ADP [cytosol] + L-alanyl-L-histidine [cytosol] + proton [cytosol] + hydrogenphosphate [cytosol]
   Genes: (LL3_RS05865 or LL3_RS04690 or LL3_RS05915 or LL3_RS06735) or (LL3_RS05880 or LL3_RS05905 or LL3_RS06705 or LL3_RS04680) or (LL3_RS05860 or LL3_RS06710 or LL3_RS05910 or LL3_RS04685) or LL3_RS06715 or (LL3_RS04670 or LL3_RS05895 or LL3_RS05870)

19. L-alanyl-L-leucine transport via ABC system
   L-alanyl-L-leucine [extracellular space] + ATP [cytosol] + Water [cytosol] -> ADP [cytosol] + L-alanyl-L-leucine [cytosol] + proton [cytosol] + hydrogenphosphate [cytosol]
   Genes: (LL3_RS06735 or LL3_RS05915 or LL3_RS04690 or LL3_RS05865) or (LL3_RS04680 or LL3_RS05880 or LL3_RS05905 or LL3_RS06705) or (LL3_RS05860 or LL3_RS05910 or LL3_RS06710 or LL3_RS04685) or LL3_RS06715 or (LL3_RS05870 or LL3_RS05895 or LL3_RS04670)

20. L-alanyl-L-threonine transport via ABC system
   L-alanyl-L-threonine [extracellular space] + ATP [cytosol] + Water [cytosol] -> ADP [cytosol] + L-alanyl-L-threonine [cytosol] + proton [cytosol] + hydrogenphosphate [cytosol]
   Genes: (LL3_RS05915 or LL3_RS06735 or LL3_RS04690 or LL3_RS05865) or (LL3_RS06705 or LL3_RS05905 or LL3_RS05880 or LL3_RS04680) or (LL3_RS05860 or LL3_RS06710 or LL3_RS05910 or LL3_RS04685) or LL3_RS06715 or (LL3_RS05870 or LL3_RS05895 or LL3_RS04670)

21. Allatoin transport in via proton symport
   Allantoin [extracellular space] + proton [extracellular space] <-> Allantoin [cytosol] + proton [cytosol]
   Genes: LL3_RS18085

22. arbutin transport via PEP:Pyr PTS
   Arbutin [extracellular space] + Phosphoenolpyruvate [cytosol] -> Arbutin 6-phosphate [cytosol] + Pyruvate [cytosol]
   Genes: unknown gene and LL3_RS19375 and LL3_RS19375 and LL3_RS19375 and LL3_RS07125

23. L-arabinose transport via ABC system, EC 3.6.3.17
   L-arabinose [extracellular space] + ATP [cytosol] + Water [cytosol] -> ADP [cytosol] + L-arabinose [cytosol] + proton [cytosol] + hydrogenphosphate [cytosol]
   Genes: (LL3_RS14710 and LL3_RS14705 and LL3_RS14715) or (LL3_RS15865 or LL3_RS19225) or (LL3_RS14060 and unknown gene and LL3_RS14055)

24. L arginine transport in via proton symport
   L-arginine [extracellular space] + proton [extracellular space] -> L-arginine [cytosol] + proton [cytosol]
   Genes: LL3_RS19855 or LL3_RS18705

25. Y+Lat2 Utilized Transport
   L-arginine [extracellular space] + Ornithine [cytosol] <-> L-arginine [cytosol] + Ornithine [extracellular space]
   Genes: LL3_RS16510

26. arsenobetaine transport in via ABC system
   Arsenobetaine [extracellular space] + ATP [cytosol] + Water [cytosol] -> ADP [cytosol] + Arsenobetaine [cytosol] + proton [cytosol] + hydrogenphosphate [cytosol]
   Genes: unknown gene and LL3_RS01460 and LL3_RS01455

27. arsenobetaine transport in via proton symport
   Arsenobetaine [extracellular space] + proton [extracellular space] <-> Arsenobetaine [cytosol] + proton [cytosol]
   Genes: LL3_RS14690

28. L-asparagine reversible transport via proton symport
   L-asparagine [extracellular space] + proton [extracellular space] <-> L-asparagine [cytosol] + proton [cytosol]

29. arsenite transport via diffusion
   arsenite [extracellular space] <-> arsenite [cytosol]
   Genes: LL3_RS19135 or LL3_RS17880

30. Arsenate transport via permease
   arsenate [extracellular space] <-> arsenate [cytosol]
   Genes: LL3_RS19135 or LL3_RS17880

31. Aspartate transport via proton symport (2 H) irreversible
   L-aspartate [extracellular space] + 2 proton [extracellular space] -> L-aspartate [cytosol] + 2 proton [cytosol]
   Genes: LL3_RS02200

32. L-aspartate reversible transport via proton symport
   L-aspartate [extracellular space] + proton [extracellular space] <-> L-aspartate [cytosol] + proton [cytosol]
   Genes: (unknown gene and LL3_RS01210) or LL3_RS05385

33. Biotin transport via ABC system
   ATP [cytosol] + Biotin [extracellular space] + Water [cytosol] -> ADP [cytosol] + Biotin [cytosol] + proton [cytosol] + hydrogenphosphate [cytosol]
   Genes: LL3_RS15625 or LL3_RS05445

34. butanesulfonate transport via ABC system
   ATP [cytosol] + butanesulfonate [extracellular space] + Water [cytosol] -> ADP [cytosol] + butanesulfonate [cytosol] + proton [cytosol] + hydrogenphosphate [cytosol]
   Genes: LL3_RS04715 and LL3_RS04705 and LL3_RS04710

35. Benzamide transport via proton symport
   Benzamide [extracellular space] + proton [extracellular space] <-> Benzamide [cytosol] + proton [cytosol]

36. beta-glucuronidase reaction product export Benzoate
   benzoate [cytosol] -> benzoate [extracellular space]

37. Calcium transport via proton antiport, irreversible
   calcium(2+) [extracellular space] + proton [cytosol] -> calcium(2+) [cytosol] + proton [extracellular space]
   Genes: LL3_RS03970

38. Cob(1)alamin transport via ABC system, EC 3.6.3.33
   ATP [cytosol] + Cob(I)alamin [extracellular space] + Water [cytosol] -> ADP [cytosol] + Cob(I)alamin [cytosol] + proton [cytosol] + hydrogenphosphate [cytosol]
   Genes: LL3_RS16440 and unknown gene and LL3_RS16435 and LL3_RS16430

39. Cob(II)alamin transport via ABC system
   ATP [cytosol] + Cob(II)alamin [extracellular space] + Water [cytosol] -> ADP [cytosol] + Cob(II)alamin [cytosol] + proton [cytosol] + hydrogenphosphate [cytosol]
   Genes: LL3_RS16430 and LL3_RS16440 and LL3_RS16435

40. cadmium transport out via ABC system, EC 3.6.3.3, 3.6.3.46
   ATP [cytosol] + Cadmium [cytosol] + Water [cytosol] -> ADP [cytosol] + Cadmium [extracellular space] + proton [cytosol] + hydrogenphosphate [cytosol]
   Genes: LL3_RS16630 or LL3_RS16625 or LL3_RS07095

41. cadmium transport out via antiport, reversible
   Cadmium [cytosol] + proton [extracellular space] + potassium [extracellular space] <-> Cadmium [extracellular space] + proton [cytosol] + potassium [cytosol]
   Genes: LL3_RS02470

42. potassium transport via uniport reversible (facilitated diffusion)
   potassium [extracellular space] <-> potassium [cytosol]

43. potassium proton antiporter irreversible
   proton [extracellular space] + potassium [cytosol] -> proton [cytosol] + potassium [extracellular space]
   Genes: LL3_RS06940 or (LL3_RS07405 or LL3_RS15160)

44. Zinc transport out via antiport
   proton [extracellular space] + potassium [extracellular space] + Zinc [cytosol] <-> proton [cytosol] + potassium [cytosol] + Zinc [extracellular space]
   Genes: LL3_RS02470

45. zinc transport via ABC system, EC 3.6.3.5
   ATP [cytosol] + Water [cytosol] + Zinc [extracellular space] -> ADP [cytosol] + proton [cytosol] + hydrogenphosphate [cytosol] + Zinc [cytosol]
   Genes: unknown gene and LL3_RS01400 and LL3_RS01410

46. cellobiose transport via PEPPyr PTS
   cellobiose [extracellular space] + Phosphoenolpyruvate [cytosol] -> 6-Phospho-beta-D-glucosyl-(1,4)-D-glucose [cytosol] + Pyruvate [cytosol]
   Genes: ((LL3_RS19090 or LL3_RS19145) and (LL3_RS19030 or LL3_RS19150 or LL3_RS19095)) or (LL3_RS19100 or LL3_RS19140)

47. L-cysteinylglycine transport via ABC system
   ATP [cytosol] + L-cysteinylglycine [extracellular space] + Water [cytosol] -> ADP [cytosol] + L-cysteinylglycine [cytosol] + proton [cytosol] + hydrogenphosphate [cytosol]
   Genes: (LL3_RS04690 or LL3_RS05865 or LL3_RS06735 or LL3_RS05915) or (LL3_RS04680 or LL3_RS05905 or LL3_RS05880 or LL3_RS06705) or (LL3_RS05860 or LL3_RS05910 or LL3_RS06710 or LL3_RS04685) or LL3_RS06715 or (LL3_RS05870 or LL3_RS05895 or LL3_RS04670)

48. choline transport via ABC system
   ATP [cytosol] + Choline [extracellular space] + Water [cytosol] -> ADP [cytosol] + Choline [cytosol] + proton [cytosol] + hydrogenphosphate [cytosol]
   Genes: (LL3_RS16805 or LL3_RS16780) and (LL3_RS16810 or LL3_RS16785) and (LL3_RS16795 or LL3_RS16820) and (LL3_RS16815 or LL3_RS16790)

49. Choline ABC transport
   ATP [cytosol] + Choline sulfate [extracellular space] + Water [cytosol] -> ADP [cytosol] + Choline sulfate [cytosol] + proton [cytosol] + hydrogenphosphate [cytosol]
   Genes: (LL3_RS16790 or LL3_RS16815) and (LL3_RS16810 or LL3_RS16785) and (LL3_RS16805 or LL3_RS16780) and (LL3_RS16795 or LL3_RS16820)

50. citrate transport in via proton symport
   Citrate [extracellular space] + proton [extracellular space] -> Citrate [cytosol] + proton [cytosol]

51. CO2 Transporter via Diffusion
   Carbon dioxide [extracellular space] <-> Carbon dioxide [cytosol]

52. cobalt transport in/out via permease (no H+)
   Co2+ [cytosol] <-> Co2+ [extracellular space]
   Genes: LL3_RS12720 or LL3_RS04010

53. L-carnitine transport via ABC system
   ATP [cytosol] + L-Carnitine [extracellular space] + Water [cytosol] -> ADP [cytosol] + L-Carnitine [cytosol] + proton [cytosol] + hydrogenphosphate [cytosol]
   Genes: (LL3_RS16820 or LL3_RS16795) and (LL3_RS16805 or LL3_RS16780) and (LL3_RS16810 or LL3_RS16785) and (LL3_RS16790 or LL3_RS16815)

54. chromate transport out via proton antiport
   chromate [cytosol] + proton [extracellular space] <-> chromate [extracellular space] + proton [cytosol]
   Genes: LL3_RS17925 or LL3_RS17930

55. cytosine transport in via proton symport
   cytosine [extracellular space] + proton [extracellular space] -> cytosine [cytosol] + proton [cytosol]
   Genes: unknown gene and LL3_RS19185

56. Crotono-betaine ABC transport
   ATP [cytosol] + crotonobetaine [extracellular space] + Water [cytosol] -> ADP [cytosol] + crotonobetaine [cytosol] + proton [cytosol] + hydrogenphosphate [cytosol]
   Genes: unknown gene and LL3_RS01460 and LL3_RS01455

57. D-Alanine Transport via Proton Symport
   D-alanine [extracellular space] + proton [extracellular space] <-> D-alanine [cytosol] + proton [cytosol]
   Genes: (LL3_RS16960 or LL3_RS19670) or ((LL3_RS19670 or LL3_RS16960) and unknown gene)

58. Dextrin uptake via ABC transporter
   ATP [cytosol] + Dextrin [extracellular space] + Water [cytosol] -> ADP [cytosol] + Dextrin [cytosol] + proton [cytosol] + hydrogenphosphate [cytosol]

59. Gemcitabine (2,2-difluorodeoxycytidine) Purine nucleoside ABC transporter
   ATP [cytosol] + Gemcitabine [extracellular space] + Water [cytosol] -> ADP [cytosol] + Gemcitabine [cytosol] + proton [cytosol] + hydrogenphosphate [cytosol]

60. 2,2-Difluorodeoxyuridine export
   2,2-Difluorodeoxyuridine [cytosol] -> 2,2-Difluorodeoxyuridine [extracellular space]

61. Deoxyribose transport via ABC system
   ATP [cytosol] + 2-deoxy-D-ribose [extracellular space] + Water [cytosol] -> ADP [cytosol] + 2-deoxy-D-ribose [cytosol] + proton [cytosol] + hydrogenphosphate [cytosol]
   Genes: LL3_RS17850 and LL3_RS17845 and LL3_RS17835 and LL3_RS17840

62. d_Serine transport via proton symport
   proton [extracellular space] + D-serine [extracellular space] <-> proton [cytosol] + D-serine [cytosol]
   Genes: LL3_RS19670 or LL3_RS16960

63. ethanesulfonate transport via ABC system
   ATP [cytosol] + ethanesulfonate [extracellular space] + Water [cytosol] -> ADP [cytosol] + ethanesulfonate [cytosol] + proton [cytosol] + hydrogenphosphate [cytosol]
   Genes: LL3_RS04715 and LL3_RS04710 and LL3_RS04705

64. iron (II) transport via ABC system
   ATP [cytosol] + Fe2+ [extracellular space] + Water [cytosol] -> ADP [cytosol] + Fe2+ [cytosol] + proton [cytosol] + hydrogenphosphate [cytosol]

65. iron (III) transport via ABC system, EC 3.6.3.30
   ATP [cytosol] + Fe3+ [extracellular space] + Water [cytosol] -> ADP [cytosol] + Fe3+ [cytosol] + proton [cytosol] + hydrogenphosphate [cytosol]

66. iron III transport
   Fe3+ [extracellular space] -> Fe3+ [cytosol]
   Genes: LL3_RS18970 and LL3_RS18965

67. Ferrichrome transport via ABC module
   ATP [cytosol] + Ferrichrome [extracellular space] + Water [cytosol] -> ADP [cytosol] + Ferrichrome [cytosol] + proton [cytosol] + hydrogenphosphate [cytosol]
   Genes: unknown genes and (LL3_RS19120 or LL3_RS16490)) or LL3_RS05425

68. iron (III) dicitrate transport via ABC system
   ATP [cytosol] + 2 Citrate [extracellular space] + Fe3+ [extracellular space] + Water [cytosol] -> ADP [cytosol] + 2 Citrate [cytosol] + Fe3+ [cytosol] + proton [cytosol] + hydrogenphosphate [cytosol]
   Genes: LL3_RS19125

69. Folate Transport via Proton Symport
   Folate [extracellular space] + proton [extracellular space] <-> Folate [cytosol] + proton [cytosol]

70. formate transport in via proton symport
   Formate [extracellular space] + proton [extracellular space] <-> Formate [cytosol] + proton [cytosol]
   Genes: LL3_RS13310

71. D-fructose transport via PEP:Pyr PTS
   D-Fructose [extracellular space] + Phosphoenolpyruvate [cytosol] -> D-Fructose 1-phosphate [cytosol] + Pyruvate [cytosol]
   Genes: LL3_RS07355 and unknown gene and LL3_RS07355 and LL3_RS07125 and LL3_RS07355

72. D-galactonate transport via proton symport, reversible
   D-Galactonate [extracellular space] + proton [extracellular space] <-> D-Galactonate [cytosol] + proton [cytosol]
   Genes: LL3_RS01535

73. Galactitol transport via PEP:Pyr PTS
   galactitol [extracellular space] + Phosphoenolpyruvate [cytosol] -> Galactitol 1-phosphate [cytosol] + Pyruvate [cytosol]
   Genes: unknown genes and LL3_RS07125 and unknown gene

74. D-glucosamine transport via PEP:Pyr PTS
   D-Glucosamine [extracellular space] + Phosphoenolpyruvate [cytosol] -> D-Glucosamine 6-phosphate [cytosol] + Pyruvate [cytosol]
   Genes: LL3_RS07125 and unknown gene

75. gbbtn[c] ABC transport
   ATP [cytosol] + gamma-butyrobetaine [extracellular space] + Water [cytosol] -> ADP [cytosol] + gamma-butyrobetaine [cytosol] + proton [cytosol] + hydrogenphosphate [cytosol]
   Genes: LL3_RS01455 and LL3_RS01460 and unknown gene

76. D-glucose transport via ABC system, EC 3.6.3.17
   ATP [cytosol] + D-glucose [extracellular space] + Water [cytosol] -> ADP [cytosol] + D-glucose [cytosol] + proton [cytosol] + hydrogenphosphate [cytosol]
   Genes: (LL3_RS14710 and LL3_RS14705 and LL3_RS14715) or (LL3_RS15865 or LL3_RS19225)

77. D-glucose transport via PEP:Pyr PTS
   D-glucose [extracellular space] + Phosphoenolpyruvate [cytosol] -> D-Glucose 6-phosphate [cytosol] + Pyruvate [cytosol]
   Genes: ((LL3_RS11480 or LL3_RS07115) and LL3_RS07115 and LL3_RS07115) or (unknown gene and LL3_RS07115 and LL3_RS07115 and (LL3_RS07115 or LL3_RS11480) and LL3_RS07125) or (LL3_RS04100 and LL3_RS04100)

78. D-glucose transport in via proton symport
   D-glucose [extracellular space] + proton [extracellular space] -> D-glucose [cytosol] + proton [cytosol]
   Genes: LL3_RS00885

79. L-glutamine transport via ABC system, EC 3.6.3.21
   ATP [cytosol] + L-glutamine [extracellular space] + Water [cytosol] -> ADP [cytosol] + L-glutamine [cytosol] + proton [cytosol] + hydrogenphosphate [cytosol]
   Genes: LL3_RS13425 and (LL3_RS13440 or LL3_RS13435) and LL3_RS13430

80. Transport of L-Glutamine  via Sodium Symport, Reversible
   L-glutamine [extracellular space] + Sodium [extracellular space] -> L-glutamine [cytosol] + Sodium [cytosol]
   Genes: LL3_RS01230

81. L-glutamate transport via proton symport, reversible
   L-glutamate [extracellular space] + proton [extracellular space] <-> L-glutamate [cytosol] + proton [cytosol]
   Genes: LL3_RS01210 or LL3_RS05385

82. Glycyl-L-asparagine transport via ABC system
   ATP [cytosol] + Glycyl-L-asparagine [extracellular space] + Water [cytosol] -> ADP [cytosol] + Glycyl-L-asparagine [cytosol] + proton [cytosol] + hydrogenphosphate [cytosol]
   Genes: (LL3_RS04690 or LL3_RS05865 or LL3_RS05915 or LL3_RS06735) or (LL3_RS04680 or LL3_RS06705 or LL3_RS05880 or LL3_RS05905) or (LL3_RS06710 or LL3_RS04685 or LL3_RS05910 or LL3_RS05860) or LL3_RS06715 or (LL3_RS05870 or LL3_RS05895 or LL3_RS04670)

83. Glycyl-L-aspartate transport via ABC system
   ATP [cytosol] + Glycyl-L-aspartate [extracellular space] + Water [cytosol] -> ADP [cytosol] + Glycyl-L-aspartate [cytosol] + proton [cytosol] + hydrogenphosphate [cytosol]
   Genes: (LL3_RS04690 or LL3_RS05865 or LL3_RS05915 or LL3_RS06735) or (LL3_RS06705 or LL3_RS05880 or LL3_RS05905 or LL3_RS04680) or (LL3_RS05910 or LL3_RS06710 or LL3_RS04685 or LL3_RS05860) or LL3_RS06715 or (LL3_RS05870 or LL3_RS04670 or LL3_RS05895)

84. Glycine betaine transport via ABC system
   ATP [cytosol] + glycine betaine [extracellular space] + Water [cytosol] -> ADP [cytosol] + glycine betaine [cytosol] + proton [cytosol] + hydrogenphosphate [cytosol]
   Genes: (unknown gene and LL3_RS01455 and LL3_RS01460) or LL3_RS01455

85. Glycine betaine transport via proton symport, reversible
   glycine betaine [extracellular space] + proton [extracellular space] <-> glycine betaine [cytosol] + proton [cytosol]
   Genes: LL3_RS14690

86. glycerol-3-phosphate transport in via proton symport irreversible
   Glycerol 3-phosphate [extracellular space] + proton [extracellular space] -> Glycerol 3-phosphate [cytosol] + proton [cytosol]
   Genes: LL3_RS01150

87. Gly-Cys ABC transporter
   ATP [cytosol] + Gly-Cys [extracellular space] + Water [cytosol] -> ADP [cytosol] + Gly-Cys [cytosol] + proton [cytosol] + hydrogenphosphate [cytosol]
   Genes: (LL3_RS05915 or LL3_RS06735 or LL3_RS05865 or LL3_RS04690) or (LL3_RS06705 or LL3_RS05880 or LL3_RS05905 or LL3_RS04680) or (LL3_RS06710 or LL3_RS04685 or LL3_RS05910 or LL3_RS05860) or LL3_RS06715 or (LL3_RS04670 or LL3_RS05895 or LL3_RS05870)